One subsystem of AGORA2 Staphylococcus aureus KT Y21, a genome-scale metabolic model of Staphylococcus aureus KT Y21, version 2.01: 190 reactions and 146 genes (part 1 of 2).

- 2-Oxobutanoate [extracellular space] + H+ [extracellular space] <=> 2-Oxobutanoate [cytosol] + H+ [cytosol]. 2-Oxobutanoate transport via proton symport, reversible, no gene assigned.
- Acetaldehyde [extracellular space] <=> Acetaldehyde [cytosol]. Acetaldehyde Reversible Transport, no gene assigned.
- N-acetyl-D-glucosamine [extracellular space] + Phosphoenolpyruvate [cytosol] => N-acetyl-D-glucosamine 6-phosphate(2-) [cytosol] + Pyruvate [cytosol]. N-Acetyl-D-glucosamine transport via PEP:Pyr PTS (EC 2.7.1.69), encoded by (C428_RS15415 or C428_RS08480) and (C428_RS15415 or C428_RS08480) and unknown gene and C428_RS15575.
- N-acetylneuraminate [extracellular space] + ATP [cytosol] + H2O [cytosol] => N-acetylneuraminate [cytosol] + ADP [cytosol] + H+ [cytosol] + phosphate [cytosol]. N-acetylneuraminic acid uptake via ABC transporter, no gene assigned.
- (R)-Acetoin [extracellular space] <=> (R)-Acetoin [cytosol]. R acetoin diffusion, no gene assigned.
- Acetate [extracellular space] <=> Acetate [cytosol]. acetate transporter, no gene assigned.
- Adenosine [extracellular space] + H+ [extracellular space] <=> Adenosine [cytosol] + H+ [cytosol]. Adenosine Transport Cnt3, encoded by C428_RS10060.
- 2-Oxoglutarate [extracellular space] + H+ [extracellular space] <=> 2-Oxoglutarate [cytosol] + H+ [cytosol]. 2-oxoglutarate reversible transport via symport, encoded by C428_RS10835.
- L-alanyl-L-aspartate [extracellular space] + ATP [cytosol] + H2O [cytosol] => ADP [cytosol] + L-alanyl-L-aspartate [cytosol] + H+ [cytosol] + phosphate [cytosol]. L-alanyl-L-aspartate transport via ABC system, encoded by (C428_RS14330 or C428_RS14350) or (C428_RS14320 or C428_RS12525) or (C428_RS14325 or C428_RS14345) or C428_RS13695 or (C428_RS14340 or C428_RS14335 or C428_RS08625).
- L-alanyl-L-glutamine [extracellular space] + ATP [cytosol] + H2O [cytosol] => ADP [cytosol] + L-alanyl-L-glutamine [cytosol] + H+ [cytosol] + phosphate [cytosol]. L-alanyl-L-glutamine transport via ABC system, encoded by (C428_RS14350 or C428_RS14330) or (C428_RS12525 or C428_RS14320) or (C428_RS14325 or C428_RS14345) or C428_RS13695 or (C428_RS14335 or C428_RS08625 or C428_RS14340).
- L-alanyl-L-glutamate [extracellular space] + ATP [cytosol] + H2O [cytosol] => ADP [cytosol] + L-alanyl-L-glutamate [cytosol] + H+ [cytosol] + phosphate [cytosol]. L-alanyl-L-glutamate transport via ABC system, encoded by (C428_RS14330 or C428_RS14350) or (C428_RS12525 or C428_RS14320) or (C428_RS14345 or C428_RS14325) or C428_RS13695 or (C428_RS08625 or C428_RS14335 or C428_RS14340).
- L-alanylglycine [extracellular space] + ATP [cytosol] + H2O [cytosol] => ADP [cytosol] + L-alanylglycine [cytosol] + H+ [cytosol] + phosphate [cytosol]. L-alanylglycine transport via ABC system, encoded by (C428_RS14330 or C428_RS14350) or (C428_RS12525 or C428_RS14320) or (C428_RS14325 or C428_RS14345) or C428_RS13695 or (C428_RS14335 or C428_RS08625 or C428_RS14340).
- L-alanyl-L-histidine [extracellular space] + ATP [cytosol] + H2O [cytosol] => ADP [cytosol] + L-alanyl-L-histidine [cytosol] + H+ [cytosol] + phosphate [cytosol]. L-alanyl-L-histidine transport via ABC system, encoded by (C428_RS14350 or C428_RS14330) or (C428_RS14320 or C428_RS12525) or (C428_RS14345 or C428_RS14325) or C428_RS13695 or (C428_RS14340 or C428_RS14335 or C428_RS08625).
- L-alanyl-L-leucine [extracellular space] + ATP [cytosol] + H2O [cytosol] => ADP [cytosol] + L-alanyl-L-leucine [cytosol] + H+ [cytosol] + phosphate [cytosol]. L-alanyl-L-leucine transport via ABC system, encoded by (C428_RS14330 or C428_RS14350) or (C428_RS12525 or C428_RS14320) or (C428_RS14345 or C428_RS14325) or C428_RS13695 or (C428_RS14340 or C428_RS14335 or C428_RS08625).
- L-alanine [extracellular space] <=> L-alanine [cytosol]. Transport of Alanine via Pat4, encoded by 1231382.3.465.peg or 1231382.3.2013.peg.
- L-alanyl-L-threonine [extracellular space] + ATP [cytosol] + H2O [cytosol] => ADP [cytosol] + L-alanyl-L-threonine [cytosol] + H+ [cytosol] + phosphate [cytosol]. L-alanyl-L-threonine transport via ABC system, encoded by (C428_RS14350 or C428_RS14330) or (C428_RS12525 or C428_RS14320) or (C428_RS14325 or C428_RS14345) or C428_RS13695 or (C428_RS14340 or C428_RS08625 or C428_RS14335).
- L-alanine [extracellular space] + H+ [extracellular space] => L-alanine [cytosol] + H+ [cytosol]. L-alanine transport in via proton symport, encoded by C428_RS10535.
- L-alanine [extracellular space] + Sodium [extracellular space] => L-alanine [cytosol] + Sodium [cytosol]. Alanine-Sodium Symporter, encoded by C428_RS12610.
- Arbutin [extracellular space] + Phosphoenolpyruvate [cytosol] => Arbutin 6-phosphate [cytosol] + Pyruvate [cytosol]. arbutin transport via PEP:Pyr PTS, encoded by C428_RS15575 and unknown genes.
- L-arabinose [extracellular space] + ATP [cytosol] + H2O [cytosol] => ADP [cytosol] + L-arabinose [cytosol] + H+ [cytosol] + phosphate [cytosol]. L-arabinose transport via ABC system (EC 3.6.3.17), encoded by C428_RS08740.
- L-arginine [extracellular space] + ATP [cytosol] + H2O [cytosol] => ADP [cytosol] + L-arginine [cytosol] + H+ [cytosol] + phosphate [cytosol]. L-arginine transport via ABC system (EC 3.6.3.21), encoded by 1231382.3.1526_30.peg.
- L-arginine [extracellular space] + Ornithine [cytosol] <=> L-arginine [cytosol] + Ornithine [extracellular space]. Y+Lat2 Utilized Transport, encoded by 1231382.3.2189.peg or 1231382.3.36.peg.
- Arsenobetaine [extracellular space] + ATP [cytosol] + H2O [cytosol] => ADP [cytosol] + Arsenobetaine [cytosol] + H+ [cytosol] + phosphate [cytosol]. arsenobetaine transport in via ABC system, encoded by unknown gene and C428_RS07760 and unknown gene.
- Arsenobetaine [extracellular space] + H+ [extracellular space] <=> Arsenobetaine [cytosol] + H+ [cytosol]. arsenobetaine transport in via proton symport, encoded by C428_RS07200 or C428_RS15310.
- arsenite [extracellular space] <=> arsenite [cytosol]. arsenite transport via diffusion, encoded by C428_RS15655.
- arsenate [extracellular space] <=> arsenate [cytosol]. Arsenate transport via permease, encoded by C428_RS15655.
- L-aspartate [extracellular space] + H+ [extracellular space] <=> L-aspartate [cytosol] + H+ [cytosol]. L-aspartate reversible transport via proton symport, encoded by C428_RS06170.
- ATP [cytosol] + Biotin [extracellular space] + H2O [cytosol] => ADP [cytosol] + Biotin [cytosol] + H+ [cytosol] + phosphate [cytosol]. Biotin transport via ABC system, encoded by 1231382.3.1129_16.peg.
- Benzamide [extracellular space] + H+ [extracellular space] <=> Benzamide [cytosol] + H+ [cytosol]. Benzamide transport via proton symport, no gene assigned.
- benzoate [cytosol] => benzoate [extracellular space]. beta-glucuronidase reaction product export Benzoate, no gene assigned.
- calcium(2+) [extracellular space] + H+ [cytosol] => calcium(2+) [cytosol] + H+ [extracellular space]. Calcium transport via proton antiport, irreversible, no gene assigned.
- ATP [cytosol] + Cadmium [cytosol] + H2O [cytosol] => ADP [cytosol] + Cadmium [extracellular space] + H+ [cytosol] + phosphate [cytosol]. cadmium transport out via ABC system (EC 3.6.3.3, 3.6.3.46), encoded by C428_RS12855.
- ATP [cytosol] + L-cysteinylglycine [extracellular space] + H2O [cytosol] => ADP [cytosol] + L-cysteinylglycine [cytosol] + H+ [cytosol] + phosphate [cytosol]. L-cysteinylglycine transport via ABC system, encoded by (C428_RS14350 or C428_RS14330) or (C428_RS14320 or C428_RS12525) or (C428_RS14345 or C428_RS14325) or C428_RS13695 or (C428_RS08625 or C428_RS14335 or C428_RS14340).
- ATP [cytosol] + Choline [extracellular space] + H2O [cytosol] => ADP [cytosol] + Choline [cytosol] + H+ [cytosol] + phosphate [cytosol]. choline transport via ABC system, encoded by (C428_RS13800 and C428_RS13785 and C428_RS13790 and C428_RS13795) or C428_RS07765.
- Choline [extracellular space] + H+ [extracellular space] <=> Choline [cytosol] + H+ [cytosol]. choline transport via proton symport, reversible, encoded by C428_RS04055.
- ATP [cytosol] + Choline sulfate [extracellular space] + H2O [cytosol] => ADP [cytosol] + Choline sulfate [cytosol] + H+ [cytosol] + phosphate [cytosol]. Choline ABC transport, encoded by C428_RS13800 and C428_RS13795 and C428_RS13790 and C428_RS13785.
- CO2 [extracellular space] <=> CO2 [cytosol]. CO2 Transporter via Diffusion, no gene assigned.
- Co2+ [cytosol] <=> Co2+ [extracellular space]. cobalt transport in/out via permease (no H+), encoded by C428_RS05725 or C428_RS06200.
- ATP [cytosol] + L-Carnitine [extracellular space] + H2O [cytosol] => ADP [cytosol] + L-Carnitine [cytosol] + H+ [cytosol] + phosphate [cytosol]. L-carnitine transport via ABC system, encoded by C428_RS13795 and C428_RS13790 and C428_RS13785 and C428_RS13800.
- ATP [cytosol] + crotonobetaine [extracellular space] + H2O [cytosol] => ADP [cytosol] + crotonobetaine [cytosol] + H+ [cytosol] + phosphate [cytosol]. Crotono-betaine ABC transport, encoded by unknown gene and C428_RS07760 and unknown gene.
- ATP [cytosol] + L-cysteine [extracellular space] + H2O [cytosol] => ADP [cytosol] + L-cysteine [cytosol] + H+ [cytosol] + phosphate [cytosol]. L-cysteine transport via ABC system (EC 3.6.3.21), encoded by 1231382.3.420_19.peg.
- Cytidine [extracellular space] + H+ [extracellular space] => Cytidine [cytosol] + H+ [cytosol]. cytidine transport in via proton symport, encoded by C428_RS10060.
- Cytidine [extracellular space] + Sodium [extracellular space] => Cytidine [cytosol] + Sodium [cytosol]. Cytidine Transport in via Sodium Symport, encoded by C428_RS08255.
- Diacetyl [cytosol] + H+ [extracellular space] => Diacetyl [extracellular space] + H+ [cytosol]. diacetyl transport out via proton antiport, no gene assigned.
- 2-deoxyadenosine [extracellular space] + H+ [extracellular space] <=> 2-deoxyadenosine [cytosol] + H+ [cytosol]. deoxyadenosine transport in via proton symport reversible, encoded by C428_RS10060 and unknown gene.
- D-alanine [extracellular space] + H+ [extracellular space] <=> D-alanine [cytosol] + H+ [cytosol]. D-Alanine Transport via Proton Symport, encoded by (C428_RS06240 or C428_RS13835) or C428_RS10535 or (unknown gene and (C428_RS13835 or C428_RS06240)).
- Deoxycytidine [extracellular space] + H+ [extracellular space] <=> Deoxycytidine [cytosol] + H+ [cytosol]. deoxycytidine transport in via proton symport reversible, encoded by C428_RS10060.
- ATP [cytosol] + Gemcitabine [extracellular space] + H2O [cytosol] => ADP [cytosol] + Gemcitabine [cytosol] + H+ [cytosol] + phosphate [cytosol]. Gemcitabine (2,2-difluorodeoxycytidine) Purine nucleoside ABC transporter, no gene assigned.
- 2,2-Difluorodeoxyuridine [cytosol] => 2,2-Difluorodeoxyuridine [extracellular space]. 2,2-Difluorodeoxyuridine export, no gene assigned.
- Deoxyguanosine [extracellular space] + H+ [extracellular space] => Deoxyguanosine [cytosol] + H+ [cytosol]. deoxyguanosine transport in via proton symport, encoded by C428_RS10060.
- Deoxyinosine [extracellular space] + H+ [extracellular space] => Deoxyinosine [cytosol] + H+ [cytosol]. deoxyinosine transport in via proton symport, encoded by C428_RS10060.
- ATP [cytosol] + 2-deoxy-D-ribose [extracellular space] + H2O [cytosol] => ADP [cytosol] + 2-deoxy-D-ribose [cytosol] + H+ [cytosol] + phosphate [cytosol]. Deoxyribose transport via ABC system, encoded by unknown genes and C428_RS08460.
- H+ [extracellular space] + D-serine [extracellular space] <=> H+ [cytosol] + D-serine [cytosol]. d_Serine transport via proton symport, encoded by C428_RS06240 or C428_RS13835.
- Deoxyuridine [extracellular space] + H+ [extracellular space] => Deoxyuridine [cytosol] + H+ [cytosol]. deoxyuridine transport in via proton symport, encoded by C428_RS10060.
- H+ [extracellular space] + D-lactate [extracellular space] <=> H+ [cytosol] + D-lactate [cytosol]. D-Lactate Transport via Proton Symport, no gene assigned.
- Ethanol [extracellular space] + H+ [extracellular space] <=> Ethanol [cytosol] + H+ [cytosol]. ethanol reversible transport via proton symport, no gene assigned.
- L-Fucose 1-phosphate [extracellular space] + 2 phosphate [cytosol] <=> L-Fucose 1-phosphate [cytosol] + 2 phosphate [extracellular space]. Fucose 1-phosphate transport via phosphate antiport, encoded by C428_RS08700.
- ATP [cytosol] + Fe2+ [extracellular space] + H2O [cytosol] => ADP [cytosol] + Fe2+ [cytosol] + H+ [cytosol] + phosphate [cytosol]. iron (II) transport via ABC system, encoded by C428_RS10420 or C428_RS12890.
- ATP [cytosol] + Fe3+ [extracellular space] + H2O [cytosol] => ADP [cytosol] + Fe3+ [cytosol] + H+ [cytosol] + phosphate [cytosol]. iron (III) transport via ABC system (EC 3.6.3.30), no gene assigned.
- Fe3+ [extracellular space] => Fe3+ [cytosol]. iron III transport, encoded by C428_RS08105 and C428_RS08110.
- ATP [cytosol] + Ferrichrome [extracellular space] + H2O [cytosol] => ADP [cytosol] + Ferrichrome [cytosol] + H+ [cytosol] + phosphate [cytosol]. Ferrichrome transport via ABC module, encoded by ((C428_RS11675 or C428_RS11670) and C428_RS11665 and C428_RS11660) or (C428_RS07395 and unknown genes or (C428_RS15360 and C428_RS15355) or (C428_RS09200 or C428_RS12730 or C428_RS15350).
- ATP [cytosol] + 2 Citrate [extracellular space] + Fe3+ [extracellular space] + H2O [cytosol] => ADP [cytosol] + 2 Citrate [cytosol] + Fe3+ [cytosol] + H+ [cytosol] + phosphate [cytosol]. iron (III) dicitrate transport via ABC system, encoded by C428_RS07215.
- Formate [extracellular space] + H+ [extracellular space] <=> Formate [cytosol] + H+ [cytosol]. formate transport in via proton symport, encoded by C428_RS06075 or C428_RS08295.
- D-Fructose [extracellular space] + Phosphoenolpyruvate [cytosol] => D-Fructose 1-phosphate [cytosol] + Pyruvate [cytosol]. D-fructose transport via PEP:Pyr PTS, encoded by C428_RS15575 and unknown gene and C428_RS07655 and C428_RS07655 and C428_RS07655.
- D-Glucose 6-phosphate [extracellular space] + 2 phosphate [cytosol] => D-Glucose 6-phosphate [cytosol] + 2 phosphate [extracellular space]. Glucose-6-phosphate transport via phosphate antiport, encoded by C428_RS08700.
- galactitol [extracellular space] + Phosphoenolpyruvate [cytosol] => Galactitol 1-phosphate [cytosol] + Pyruvate [cytosol]. Galactitol transport via PEP:Pyr PTS, encoded by C428_RS08575 and C428_RS15575 and unknown gene and C428_RS08585 and C428_RS08580.
- ATP [cytosol] + D-Galactose [extracellular space] + H2O [cytosol] => ADP [cytosol] + D-Galactose [cytosol] + H+ [cytosol] + phosphate [cytosol]. D-galactose transport via ABC system (EC 3.6.3.17), no gene assigned.
- D-Glucosamine [extracellular space] + Phosphoenolpyruvate [cytosol] => D-Glucosamine 6-phosphate [cytosol] + Pyruvate [cytosol]. D-glucosamine transport via PEP:Pyr PTS, encoded by unknown gene and C428_RS15575.
- ATP [cytosol] + gamma-butyrobetaine [extracellular space] + H2O [cytosol] => ADP [cytosol] + gamma-butyrobetaine [cytosol] + H+ [cytosol] + phosphate [cytosol]. gbbtn[c] ABC transport, encoded by unknown gene and C428_RS07760 and unknown gene.
- D-gluconate [extracellular space] + H+ [extracellular space] <=> D-gluconate [cytosol] + H+ [cytosol]. D-gluconate transport via proton symport, reversible, encoded by C428_RS13120.
- ATP [cytosol] + D-glucose [extracellular space] + H2O [cytosol] => ADP [cytosol] + D-glucose [cytosol] + H+ [cytosol] + phosphate [cytosol]. D-glucose transport via ABC system (EC 3.6.3.17), encoded by C428_RS08740.
- D-glucose [extracellular space] + Phosphoenolpyruvate [cytosol] => D-Glucose 6-phosphate [cytosol] + Pyruvate [cytosol]. D-glucose transport via PEP:Pyr PTS, encoded by ((C428_RS12950 or C428_RS08830) and (C428_RS08830 or C428_RS12950 or C428_RS11355) and (C428_RS08830 or C428_RS12950)) or (C428_RS15575 and unknown gene and (C428_RS12950 or C428_RS11355 or C428_RS08830) and (C428_RS12950 or C428_RS08830) and (C428_RS08830 or C428_RS12950)) or (C428_RS08600 and C428_RS08600).
- ATP [cytosol] + L-glutamine [extracellular space] + H2O [cytosol] => ADP [cytosol] + L-glutamine [cytosol] + H+ [cytosol] + phosphate [cytosol]. L-glutamine transport via ABC system (EC 3.6.3.21), encoded by 1231382.3.1527_24.peg.
- ATP [cytosol] + L-glutamate [extracellular space] + H2O [cytosol] => ADP [cytosol] + L-glutamate [cytosol] + H+ [cytosol] + phosphate [cytosol]. L-glutamate transport via ABC system (EC 3.6.3.21), encoded by C428_RS11455.
- L-glutamate [extracellular space] + H+ [extracellular space] <=> L-glutamate [cytosol] + H+ [cytosol]. L-glutamate transport via proton symport, reversible, encoded by C428_RS06170.
- ATP [cytosol] + Glycyl-L-asparagine [extracellular space] + H2O [cytosol] => ADP [cytosol] + Glycyl-L-asparagine [cytosol] + H+ [cytosol] + phosphate [cytosol]. Glycyl-L-asparagine transport via ABC system, encoded by (C428_RS14330 or C428_RS14350) or (C428_RS12525 or C428_RS14320) or (C428_RS14345 or C428_RS14325) or C428_RS13695 or (C428_RS14335 or C428_RS08625 or C428_RS14340).
- ATP [cytosol] + Glycyl-L-aspartate [extracellular space] + H2O [cytosol] => ADP [cytosol] + Glycyl-L-aspartate [cytosol] + H+ [cytosol] + phosphate [cytosol]. Glycyl-L-aspartate transport via ABC system, encoded by (C428_RS14330 or C428_RS14350) or (C428_RS12525 or C428_RS14320) or (C428_RS14345 or C428_RS14325) or C428_RS13695 or (C428_RS14340 or C428_RS14335 or C428_RS08625).
- ATP [cytosol] + glycine betaine [extracellular space] + H2O [cytosol] => ADP [cytosol] + glycine betaine [cytosol] + H+ [cytosol] + phosphate [cytosol]. Glycine betaine transport via ABC system, encoded by (unknown gene and C428_RS07760 and unknown gene) or C428_RS07760.
- glycine betaine [extracellular space] + H+ [extracellular space] <=> glycine betaine [cytosol] + H+ [cytosol]. Glycine betaine transport via proton symport, reversible, encoded by C428_RS15310 or C428_RS07200.
- Glycerol 3-phosphate [extracellular space] + H+ [extracellular space] => Glycerol 3-phosphate [cytosol] + H+ [cytosol]. glycerol-3-phosphate transport in via proton symport irreversible, encoded by C428_RS08140.
- ATP [cytosol] + Gly-Cys [extracellular space] + H2O [cytosol] => ADP [cytosol] + Gly-Cys [cytosol] + H+ [cytosol] + phosphate [cytosol]. Gly-Cys ABC transporter, encoded by (C428_RS14350 or C428_RS14330) or (C428_RS14320 or C428_RS12525) or (C428_RS14325 or C428_RS14345) or C428_RS13695 or (C428_RS08625 or C428_RS14335 or C428_RS14340).
- Glycerol [cytosol] <=> Glycerol [extracellular space]. Glycerol Transport via Channel, encoded by C428_RS06940.
- ATP [cytosol] + Glycyl-L-glutamine [extracellular space] + H2O [cytosol] => ADP [cytosol] + Glycyl-L-glutamine [cytosol] + H+ [cytosol] + phosphate [cytosol]. Glycyl-L-glutamine transport via ABC system, encoded by (C428_RS14330 or C428_RS14350) or (C428_RS14320 or C428_RS12525) or (C428_RS14345 or C428_RS14325) or C428_RS13695 or (C428_RS14340 or C428_RS14335 or C428_RS08625).
- ATP [cytosol] + Glycyl-L-glutamate [extracellular space] + H2O [cytosol] => ADP [cytosol] + Glycyl-L-glutamate [cytosol] + H+ [cytosol] + phosphate [cytosol]. Glycyl-L-glutamate transport via ABC system, encoded by (C428_RS14350 or C428_RS14330) or (C428_RS14320 or C428_RS12525) or (C428_RS14345 or C428_RS14325) or C428_RS13695 or (C428_RS08625 or C428_RS14335 or C428_RS14340).
- Glycylleucine [extracellular space] + H+ [extracellular space] => Glycylleucine [cytosol] + H+ [cytosol]. Transport of Glycylleucine by the Apical Pept1 Amino Acid Transporters, encoded by (C428_RS14350 or C428_RS14330) or (C428_RS14320 or C428_RS12525) or (C428_RS14345 or C428_RS14325) or C428_RS13695 or (C428_RS08625 or C428_RS14335 or C428_RS14340).
- ATP [cytosol] + Glycyl-L-methionine [extracellular space] + H2O [cytosol] => ADP [cytosol] + Glycyl-L-methionine [cytosol] + H+ [cytosol] + phosphate [cytosol]. Glycyl-L-methionine transport via ABC system, encoded by (C428_RS14350 or C428_RS14330) or (C428_RS14320 or C428_RS12525) or (C428_RS14325 or C428_RS14345) or C428_RS13695 or (C428_RS08625 or C428_RS14335 or C428_RS14340).
- ATP [cytosol] + Glycylphenylalanine [extracellular space] + H2O [cytosol] => ADP [cytosol] + Glycylphenylalanine [cytosol] + H+ [cytosol] + phosphate [cytosol]. Glycyl-L-phenylalanine transport via ABC system, encoded by (C428_RS14350 or C428_RS14330) or (C428_RS12525 or C428_RS14320) or (C428_RS14345 or C428_RS14325) or C428_RS13695 or (C428_RS14335 or C428_RS08625 or C428_RS14340).
- ATP [cytosol] + Glycylproline [extracellular space] + H2O [cytosol] => ADP [cytosol] + Glycylproline [cytosol] + H+ [cytosol] + phosphate [cytosol]. Glycyl-L-proline transport via ABC system, encoded by (C428_RS14350 or C428_RS14330) or (C428_RS12525 or C428_RS14320) or (C428_RS14325 or C428_RS14345) or C428_RS13695 or (C428_RS14335 or C428_RS08625 or C428_RS14340).

Subsystem: Transport, extracellular